ibsu1147_bigg (kagekageyamayama/B.subtillis-EPS-GEM): Membrane bioenergetics
Organism: Bacillus subtilis subsp. subtilis str. 168
7 reactions and 28 genes.
The model file names no subsystems; reactions are grouped by the subsystem or pathway that their identifiers have in BiGG, VMH, KEGG or MetaCyc, so a group may be only a fragment of its pathway.

1. Oxygen-insensitive NADPH nitroreductase (EC 1.-.-.-);Dihydropteridine reductase (EC 1.5.1.34)|Oxygen-insensitive NAD(P)H nitroreductase (EC 1.-.-.-)(BSU05480);Dihydropteridine reductase (EC 1.5.1.34)|Oxygen-insensitive NAD(P)H nitroreductase (EC 1.-.-.-)(BSU05660);Dihydropteridine reductase (EC 1.5.1.34)|Oxygen-insensitive NAD(P)H nitroreductase (EC 1.-.-.-)(BSU07830);Dihydropteridine reductase (EC 1.5.1.34)|Oxygen-insensitive NAD(P)H nitroreductase (EC 1.-.-.-)(BSU19550);NADPH-linked nitro/flavin reductase [EC:1.-.-.-](BSU38110) (FLVR_1)
   H+ + NADPH + Riboflavin => NADP+ + Reduced riboflavin  (cytosol)
   Genes: nfrAA [BSU38110] or hypO [BSU07830] or nfrAB [BSU03860] or ydgI [BSU05660] or ydfN [BSU05480] or noxC [BSU19550]

2. Respiratory nitrate reductase gamma chain (EC 1.7.99.4);Respiratory nitrate reductase beta chain (EC 1.7.99.4)(BSU37270);Respiratory nitrate reductase alpha chain (EC 1.7.99.4)(BSU37280);Respiratory nitrate reductase delta chain (EC 1.7.99.4)(BSU37260) (NTR3B)
   2 H+ [cytosol] + Nitrate [cytosol] <=> mql7 [cytosol] + H2O [cytosol] + 2 H+, extracellular [extracellular space] + Nitrite [cytosol]
   Genes: narI [BSU37250] and narJ [BSU37260] and narH [BSU37270] and narG [BSU37280]

3. NADH dehydrogenase (EC 1.6.99.3) (NADH4)
   mql7 + H+ + NADH => NAD+  (cytosol)
   Genes: ndh [BSU12290] or yumB [BSU32100] or yutJ [BSU32200]

4. Cytochrome d ubiquinol oxidase subunit I (EC 1.10.3.-);Cytochrome d ubiquinol oxidase subunit II (EC 1.10.3.-)(BSU38750);(BSU30720) (CYTB_B2)
   2 H+ [cytosol] + 0.5 Oxygen [cytosol] => mql7 [cytosol] + H2O [cytosol] + 2 H+, extracellular [extracellular space]
   Genes: (ythA [BSU30710] and ythB [BSU30720]) or (cydB [BSU38750] and cydA [BSU38760]) Closed in the default model.

5. AA3-600 quinol oxidase subunit IV;AA3-600 quinol oxidase subunit IIII(BSU38150);AA3-600 quinol oxidase subunit I(BSU38160);AA3-600 quinol oxidase subunit II(BSU38170) (CYTB_B3)
   4 H+ [cytosol] + 0.5 Oxygen [cytosol] => mql7 [cytosol] + H2O [cytosol] + 4 H+, extracellular [extracellular space]
   Genes: qoxD [BSU38140] and qoxC [BSU38150] and qoxB [BSU38160] and qoxA [BSU38170]

6. Cytochrome c oxidase polypeptide II (EC 1.9.3.1);Cytochrome c oxidase polypeptide I (EC 1.9.3.1)(BSU14900);Cytochrome c oxidase polypeptide III (EC 1.9.3.1)(BSU14910);Cytochrome c oxidase, subunit IV (EC 1.9.3.1)(BSU14920) (CYOO3)
   2 Ferrocytochrome c [cytosol] + 6 H+ [cytosol] + 0.5 Oxygen [cytosol] => 2 Ferricytochrome c [cytosol] + H2O [cytosol] + 4 H+, extracellular [extracellular space]
   Genes: ctaC [BSU14890] and ctaD [BSU14900] and ctaE [BSU14910] and ctaF [BSU14920] Closed in the default model.

7. Menaquinone-cytochrome C oxidoreductase, cytochrome C subunit;Menaquinone-cytochrome c reductase, cytochrome B subunit(BSU22550);Menaquinone-cytochrome C reductase iron-sulfur subunit(BSU22560) (CYOR3m)
   2 Ferricytochrome c [cytosol] + H+ [cytosol] => mql7 [cytosol] + 2 Ferrocytochrome c [cytosol] + 3 H+, extracellular [extracellular space]
   Genes: qcrC [BSU22540] and qcrB [BSU22550] and qcrA [BSU22560] Closed in the default model.